One subsystem of Lactobacillus sp. UMNPBX9 (Tjmoutinho/Lactobacillus), a genome-scale metabolic model of Lactobacillus sp. UMNPBX9: 11 reactions and 13 genes.
The model file names no subsystems; reactions are grouped by the subsystem or pathway that their identifiers have in BiGG, VMH, KEGG or MetaCyc, so a group may be only a fragment of its pathway.

reaction | equation | compartment | EC | gene rule | PMID
Succinate-semialdehyde:NADP+ oxidoreductase | H2O + NADP + 4-Oxobutanoate -> NADPH + Succinate + 2 H+ | cytosol | 1.2.1.16, 1.2.1.79 | 2042038_._3_._peg_._235 | -
N-Acetyl-L-aspartate amidohydrolase | H2O + N-Acetyl-L-aspartate <-> Acetate + L-Aspartate | cytosol | 3.5.1.15 | 2042038_._3_._peg_._1995 | -
L-Aspartate:ammonia ligase (AMP-forming) | ATP + NH3 + L-Aspartate -> PPi + AMP + 2 H+ + L-Asparagine | cytosol | 6.3.1.1, 6.3.5.4 | 2042038_._3_._peg_._2120 | -
L-Asparagine amidohydrolase | H2O + L-Asparagine -> NH3 + L-Aspartate | cytosol | 3.5.1.1, 3.5.1.38 | 2042038_._3_._peg_._1875 or 2042038_._3_._peg_._256 | -
L-Aspartate:2-oxoglutarate aminotransferase | 2-Oxoglutarate + L-Aspartate <-> L-Glutamate + Oxaloacetate | cytosol | 2.6.1.1 | 2042038_._3_._peg_._1045 or 2042038_._3_._peg_._2006 or 2042038_._3_._peg_._997 | -
L-Glutamate:ammonia ligase (ADP-forming) | ATP + NH3 + L-Glutamate -> ADP + Phosphate + L-Glutamine + H+ | cytosol | 6.3.1.2 | 2042038_._3_._peg_._1164 | -
L-Glutamate:NADP+ oxidoreductase (deaminating) | H2O + NADP + L-Glutamate <-> NADPH + NH3 + 2-Oxoglutarate + H+ | cytosol | 1.4.1.3, 1.4.1.4 | 2042038_._3_._peg_._234 | -
L-Citrulline:L-aspartate ligase (AMP-forming) | ATP + L-Aspartate + Citrulline <-> PPi + AMP + 2 H+ + L-Argininosuccinate | cytosol | 6.3.4.5 | 2042038_._3_._peg_._1040 | -
2-(Nomega-L-arginino)succinate arginine-lyase (fumarate-forming) | L-Argininosuccinate <-> L-Arginine + Fumarate | cytosol | 4.3.2.1 | 2042038_._3_._peg_._1041 | -
Succinate-semialdehyde:NAD+ oxidoreductase | H2O + NAD + 4-Oxobutanoate -> NADH + Succinate + 2 H+ | cytosol | 1.2.1.16, 1.2.1.24 | 2042038_._3_._peg_._235 | -
Carbon-dioxide:ammonia ligase (ADP-forming,carbamate-phosphorylating) | H2O + 2 ATP + CO2 + NH3 <-> 2 ADP + Phosphate + 3 H+ + Carbamoylphosphate | cytosol | 6.3.4.16, 6.3.4.16- | 2042038_._3_._peg_._1679 | -

Genes: 2042038_._3_._peg_._235, 2042038_._3_._peg_._1041, 2042038_._3_._peg_._1995, 2042038_._3_._peg_._2120, 2042038_._3_._peg_._1164, 2042038_._3_._peg_._1679, 2042038_._3_._peg_._234, 2042038_._3_._peg_._1045, 2042038_._3_._peg_._2006, 2042038_._3_._peg_._997, 2042038_._3_._peg_._1040, 2042038_._3_._peg_._1875, 2042038_._3_._peg_._256

Subsystem: Alanine, aspartate and glutamate metabolism